EMBL GEMs Merdibacter massiliensis Marseille P3254: Fatty Acid Metabolism
Organism: Merdibacter massiliensis Marseille P3254
3 reactions.
The model file names no subsystems; reactions are grouped by the subsystem or pathway that their identifiers have in BiGG, VMH, KEGG or MetaCyc, so a group may be only a fragment of its pathway.

1. FAO10
   ATP + 9 CoA + 7 FAD + 8 H2O + 8 NAD+ + Octadecenoate (n-C18:1) => 9 Acetyl-CoA + AMP + 7 FADH2 + 8 H+ + 8 NADH + Diphosphate  (cytosol)

2. FAO11
   ATP + 8 CoA + 6 FAD + 7 H2O + Hexadecenoate (n-C16:1) + 7 NAD+ => 8 Acetyl-CoA + AMP + 6 FADH2 + 7 H+ + 7 NADH + Diphosphate  (cytosol)

3. Fatty acid synthase  n C180 (FAS180), EC 2.3.1.85
   3 H+ + Hexadecanoate (n-C16:0) + Malonyl-CoA + 2 NADPH => CO2 + CoA + H2O + 2 NADP+ + Octadecanoate (n-C18:0)  (cytosol)